One subsystem of AGORA2 Streptococcus agalactiae GB00679, a genome-scale metabolic model of Streptococcus agalactiae GB00679, version 2.01: 24 reactions and 30 genes.

1. homoserine O-trans-acetylase, EC 2.3.1.31
   Acetyl-CoA + L-homoserine ⇌ O-Acetyl-L-homoserine + Coenzyme A  (cytosol)

2. O-Acetyl-L-homoserine acetate-lyase, EC 2.5.1.49
   O-Acetyl-L-homoserine + Reduced thioredoxin + thiosulfate(2-) ⇌ Acetate + proton + L-homocysteine + Sulfite + Oxidized thioredoxin  (cytosol)

3. cysteine synthase (Thiosulfate), EC 2.5.1.47
   O-Acetyl-L-serine + Reduced thioredoxin + thiosulfate(2-) ⇌ Acetate + L-cysteine + proton + Sulfite + Oxidized thioredoxin  (cytosol)
   Genes: SAG0339_RS118810

4. Cysteine Desulfhydrase, EC 4.4.1.1
   L-cysteine + Water → Hydrogen sulfide + Ammonium + Pyruvate  (cytosol)
   Genes: WP_000568321.1 or SAG0339_RS119775

5. cysteine synthase, EC 2.5.1.47
   O-Acetyl-L-serine + Hydrogen sulfide → Acetate + L-cysteine + proton  (cytosol)
   Genes: 1154930.3.320_5.peg

6. 3-sulfolactate bisulfite-lyase
   3-Sulfolactate ⇌ proton + Pyruvate + Sulfite  (cytosol)
   Genes: gloA or SAG0339_RS111300

7. 3-Mercaptopyruvate:Cyanide Sulfurtransferase, EC 2.8.1.2
   3-mercaptopyruvate + Sulfite → Pyruvate + thiosulfate(2-)  (cytosol)
   Genes: WP_000009961.1 or SAG0339_RS113830

8. L-methionine-S-oxide reductase, reversible, EC 1.8.4.13, 1.8.4.14
   L-Methionine Sulfoxide + Reduced thioredoxin ⇌ Water + L-methionine + Oxidized thioredoxin  (cytosol)
   Genes: SAG0339_RS111420

9. Methionine Adenosyltransferase, EC 2.5.1.6
   ATP + Water + L-methionine → S-Adenosyl-L-methionine + hydrogenphosphate + Diphosphate  (cytosol)
   Genes: SAG0339_RS118115

10. Methyltransferase, EC 2.1.1.-
   5 Methyltetrahydropteroyltri L glutamate + S-Adenosyl-L-homocysteine + proton ⇌ S-Adenosyl-L-methionine + Tetrahydropteroyltri L glutamate  (cytosol)
   Genes: WP_000241559.1 or SAG0339_RS119570

11. S-adenosyl-L-methionine:S-adenosyl-L-methionine 3-amino-3-carboxypropyltransferase
   3 S-Adenosyl-L-methionine ⇌ 3 5-Methylthioadenosine + 4 proton + Nicotianamine  (cytosol)
   Genes: SAG0339_RS118810

12. homocysteine S-methyltransferase, EC 2.1.1.10
   S-Adenosyl-L-methionine + L-homocysteine → S-Adenosyl-L-homocysteine + proton + L-methionine  (cytosol)
   Genes: 1154930.3.772.peg

13. Adenosylhomocysteinase, EC 3.3.1.1
   S-Adenosyl-L-homocysteine + Water ⇌ Adenosine + L-homocysteine  (cytosol)
   Genes: WP_000128170.1 or WP_000158744.1 or SAG0339_RS119425

14. Cystathionine Beta-Synthase, EC 4.2.1.22
   L-homocysteine + L-serine → L-cystathionine + Water  (cytosol)
   Genes: 1154930.3.320_5.peg

15. cystathionine b-lyase, EC 4.4.1.8
   L-cystathionine + Water → L-homocysteine + Ammonium + Pyruvate  (cytosol)
   Genes: 1154930.3.110_18.peg

16. Homocysteine Methyltransferase, EC 2.1.1.10
   L-homocysteine + S-Methyl-L-methionine → proton + 2 L-methionine  (cytosol)
   Genes: SAG0339_RS116600 or WP_000532340.1

17. 5-MethyltetrahydrofolateL-homocysteine S-methyltransferase, EC 2.1.1.13
   5-Methyltetrahydrofolate + L-homocysteine ⇌ proton + L-methionine + 5,6,7,8-Tetrahydrofolate  (cytosol)

18. 5 methyltetrahydropteroyltriglutamate homocysteine S methyltransferase, EC 2.1.1.14
   5 Methyltetrahydropteroyltri L glutamate + L-homocysteine → L-methionine + Tetrahydropteroyltri L glutamate  (cytosol)
   Genes: 1154930.3.156_18.peg

19. S-adenosylhomocysteine nucleosidase reversible, EC 3.2.2.9
   S-Adenosyl-L-homocysteine + Water ⇌ Adenine + S-Ribosyl-L-homocysteine  (cytosol)
   Genes: SAG0339_RS111530 and SAG0339_RS111530

20. S-ribosylhomocysteine cleavage enzyme, EC 4.4.1.21
   S-Ribosyl-L-homocysteine → 4,5-dihydroxy-2,3-pentanedione + L-homocysteine  (cytosol)
   Genes: SAG0339_RS118950 or WP_000159885.1

21. 3-Mercaptolactate:NAD+ Oxidoreductase, EC 1.1.1.27
   3-Mercaptolactate + Nicotinamide adenine dinucleotide ⇌ proton + 3-mercaptopyruvate + Nicotinamide adenine dinucleotide - reduced  (cytosol)
   Genes: SAG0339_RS118595 or QOR44_RS04470 or WP_000197060.1 or SAG0339_RS115340

22. 3-Mercaptopyruvate Sulfurtransferase, EC 2.8.1.2
   hydrogen cyanide + 3-mercaptopyruvate → proton + Pyruvate + thiocyanate  (cytosol)
   Genes: WP_000009961.1 or SAG0339_RS113830

23. Serine acetyltransferase (EC 2.3.1.30)
   Acetyl-CoA + L-serine → O-Acetyl-L-serine + Coenzyme A  (cytosol)
   Genes: 1154930.3.1945_1.peg

24. L-Serine Ammonia-Lyase Ec:4.3.1.17
   L-serine → Ammonium + Pyruvate  (cytosol)
   Genes: SAG0339_RS112525 and SAG0339_RS112520

Genes: WP_000241559.1, SAG0339_RS119570, WP_000128170.1, WP_000158744.1, SAG0339_RS119425, SAG0339_RS111530, SAG0339_RS118810, WP_000568321.1, SAG0339_RS119775, 1154930.3.320_5.peg, 1154930.3.110_18.peg, 1154930.3.772.peg, SAG0339_RS116600, WP_000532340.1, WP_000009961.1, SAG0339_RS113830, SAG0339_RS118595, QOR44_RS04470, WP_000197060.1, SAG0339_RS115340, SAG0339_RS118115, SAG0339_RS111420, 1154930.3.156_18.peg, SAG0339_RS118950, WP_000159885.1, 1154930.3.1945_1.peg, gloA, SAG0339_RS111300, SAG0339_RS112525, SAG0339_RS112520

Subsystem: Methionine and cysteine metabolism